One subsystem of L_lactis_3A (DriesClose/Validation-PaRMMoSaHN), a genome-scale metabolic model of an organism or community that the file does not name: 14 reactions.

- H2O + Palmitoyl-CoA => H+ + CoA + Palmitate in the cytosol. Palmitoyl-CoA hydrolase (EC 3.1.2.2), no gene assigned. KEGG R01274; MetaNetX MNXR99131.
- H2O + Decanoyl-CoA => H+ + CoA + Decanoate in the cytosol. decanoyl-CoA hydrolase (EC 3.1.2.2), no gene assigned. MetaNetX MNXR122908.
- H2O + Lauroyl-CoA => H+ + CoA + ddca in the cytosol. lauroyl-CoA hydrolase (EC 3.1.2.2), no gene assigned. MetaNetX MNXR122907.
- H2O + Myristoyl-CoA => H+ + CoA + Myristic acid in the cytosol. myristoyl-CoA hydrolase (EC 3.1.2.2), no gene assigned. MetaNetX MNXR122906.
- H2O + strcoa => H+ + CoA + ocdca in the cytosol. Stearoyl-CoA hydrolase (EC 3.1.2.2), no gene assigned. KEGG R08174; MetaNetX MNXR99133.
- H2O + Icosanoyl-CoA => 2 H+ + CoA + Arachidic acid in the cytosol. Icosanoyl-CoA hydrolase (EC 3.1.2.2), no gene assigned. KEGG R08175; MetaNetX MNXR111749.
- H2O + Oleoyl-CoA => H+ + CoA + Oleate in the cytosol. Oleoyl-CoA hydrolase (EC 3.1.2.2), no gene assigned. KEGG R08176; MetaNetX MNXR111750.
- H2O + Linoleoyl-CoA => 2 H+ + CoA + Linoleate in the cytosol. Linoleoyl-CoA hydrolase (EC 3.1.2.2), no gene assigned. KEGG R08177; MetaNetX MNXR99136.
- H2O + alpha-Linolenoyl-CoA => 2 H+ + CoA + Linolenate in the cytosol. rxn11713 (EC 3.1.2.2), no gene assigned. KEGG R08178; MetaNetX MNXR99138.
- H2O + (5Z,8Z,11Z,14Z,17Z)-Icosapentaenoyl-CoA => 2 H+ + CoA + Eicosapentaenoic acid in the cytosol. rxn11714 (EC 3.1.2.2), no gene assigned. KEGG R08179; MetaNetX MNXR111751.
- H2O + (4Z,7Z,10Z,13Z,16Z,19Z)-Docosahexaenoyl-CoA => 2 H+ + CoA + Docosahexaenoic acid in the cytosol. rxn11715 (EC 3.1.2.2), no gene assigned. KEGG R08180; MetaNetX MNXR111752.
- H2O + gamma-Linolenoyl-CoA => 2 H+ + CoA + Gamolenic acid in the cytosol. rxn11716 (EC 3.1.2.2), no gene assigned. KEGG R08181; MetaNetX MNXR111753.
- H2O + 8,11,14-Icosatrienoyl-CoA => 2 H+ + CoA + 8,11,14-Icosatrienoate in the cytosol. rxn11717 (EC 3.1.2.2), no gene assigned. KEGG R08182; MetaNetX MNXR111754.
- H2O + Arachidonyl-CoA => 2 H+ + CoA + Arachidonate in the cytosol. rxn11718 (EC 3.1.2.2), no gene assigned. KEGG R08183; MetaNetX MNXR111755.

Subsystem: oleate biosynthesis II (animals and fungi)